1637505.0 (lanl/friendlyNets): Reactions with no subsystem (part 2 of 2)
Organism: Carnobacterium sp. N15.MGS-251
198 reactions and 193 genes.

100. D-alanine-poly(phosphoribitol) ligase (rxn10191_c0), EC 6.1.1.13
   45 ATP + 45 D-Alanine + Prenol-45n teichoic acid → Prenol-45n teichoic acid-alanine substituted + 45 PPi + 45 AMP + 90 H+  (cytosol)

101. stearoyl-lipoteichoic acid synthesis (n=24), unlinked, D-alanine substituted (rxn10318_c0)
   24 ATP + 24 D-Alanine + Stearoyllipoteichoic acid (n=24), linked, unsubstituted → 24 PPi + 24 AMP + 48 H+ + Stearoyllipoteichoic acid (n=24), linked, D-alanine substituted  (cytosol)

102. murein D,D-endopeptidase (murein4px4p) (periplasm) (rxn08895_c0)
   two disacharide linked murein units, tetrapeptide corsslinked tetrapeptide (A2pm->D-ala) (middle of chain) + H2O ⇌ two linked disacharide tetrapeptide murein units (uncrosslinked, middle of chain)  (cytosol)
   Genes: WP_058918949.1 or WP_058919544.1

103. 3-hydroxyacyl-[acyl-carrier-protein] dehydratase (n-C18:1) (rxn07980_c0), EC 4.2.1.61
   (R)-3-hydroxy-cis-vacc-11-enoyl-[acyl-carrier protein] ⇌ trans-3-cis-11-vacceoyl-[acyl-carrier protein] + H2O  (cytosol)
   Genes: WP_197408988.1

104. Acetyl-CoA:maltose O-acetyltransferase (rxn01133_c0), EC 2.3.1.79
   Acetyl-CoA + Maltose → Acetyl-maltose + CoA  (cytosol)
   Genes: WP_058919539.1 or WP_058919446.1

105. aminopeptidase (rxn12643_c0), EC 3.4.13.18
   Ala-Leu + H2O → L-Alanine + L-Leucine  (cytosol)
   Genes: WP_058918893.1 or WP_058920109.1

106. myristoyl-lipoteichoic acid synthesis (n=24), linked, glucose substituted (rxn10299_c0), EC 2.4.1.52
   Myristoyllipoteichoic acid (n=24), linked, unsubstituted + 24 UDP-glucose ⇌ Myristoyllipoteichoic acid (n=24), linked, glucose substituted + 24 UDP  (cytosol)
   Genes: WP_058918864.1

107. Protein biosynthesis (rxn13782_c0)
   → Protein biosynthesis  (cytosol)
   Genes: (WP_058920211.1 and WP_058919690.1 and WP_058919650.1 and WP_058918560.1 and WP_058919575.1 and WP_058919532.1 and WP_058919516.1 and WP_058919499.1 and WP_058918238.1 and WP_058919485.1 and WP_082664219.1 and WP_058918507.1 and WP_034550187.1 and WP_016184192.1 and WP_058918074.1 and WP_058918071.1 and WP_058919481.1 and WP_058919470.1 and WP_058918543.1 and WP_058919495.1 and WP_058918122.1 and WP_058918073.1 and WP_058919498.1 and WP_058919503.1 and WP_058918930.1 and WP_058919471.1 and WP_058919502.1 and WP_058918223.1 and WP_058919645.1 and WP_058918660.1 and WP_058919492.1 and WP_058918929.1 and WP_034551597.1 and WP_058919577.1 and WP_058918075.1 and WP_058919500.1 and WP_058918931.1 and WP_058919490.1 and WP_058918198.1 and WP_058919484.1 and WP_058920195.1 and WP_058919501.1 and WP_058920038.1 and (WP_034536796.1 or WP_058919523.1) and WP_058918258.1 and WP_058919496.1 and WP_058918329.1 and WP_058918294.1 and WP_058919493.1 and WP_058918347.1 and WP_058919517.1 and WP_058919488.1 and WP_058918559.1 and WP_058918391.1 and WP_058919489.1 and WP_058919573.1 and WP_034551737.1 and WP_058919507.1 and WP_058920065.1 and WP_058918296.1 and WP_058919486.1 and WP_058919478.1 and WP_058918217.1 and WP_058919534.1 and WP_058919787.1 and WP_058918335.1 and WP_058919508.1 and WP_058920064.1 and WP_058919480.1 and WP_058919497.1 and (WP_058919396.1 or WP_058919543.1) and WP_058919494.1 and WP_058918236.1 and WP_058919491.1) or WP_058919515.1 or WP_058919245.1 or WP_058919685.1 or WP_058919518.1

108. stearoyl-UDP-glucosyltransferase (monoglucosyl) (rxn10282_c0)
   1,2-Diacyl-sn-glycerol dioctadecanoyl + UDP-glucose ⇌ Monoglucosyl-1,2 distearoylglycerol + UDP  (cytosol)
   Genes: WP_058920084.1

109. stearoyl-UDP-glucosyltransferase (diglucosyl) (rxn10273_c0)
   UDP-glucose + Monoglucosyl-1,2 distearoylglycerol ⇌ Diglucosyl-1,2 distearoylglycerol + UDP  (cytosol)
   Genes: WP_058920084.1

110. stearoyl-lipoteichoic acid synthesis (n=24), linked, unsubstituted (rxn10291_c0), EC 2.7.8.12
   24 CDPglycerol + Diglucosyl-1,2 distearoylglycerol → 24 CMP + 24 H+ + Stearoyllipoteichoic acid (n=24), linked, unsubstituted  (cytosol)

111. stearoyl-lipoteichoic acid synthesis (n=24), linked, N-acetylglucosamine substituted (rxn10309_c0), EC 2.7.8.-
   Stearoyllipoteichoic acid (n=24), linked, unsubstituted + 24 UDP-N-acetylglucosamine ⇌ Stearoyllipoteichoic acid (n=24), linked, N-acetyl-D-glucosamine + 24 UDP  (cytosol)
   Genes: WP_058919889.1

112. stearoyl-lipoteichoic acid synthesis (n=24), linked, glucose substituted (rxn10300_c0), EC 2.4.1.52
   24 UDP-glucose + Stearoyllipoteichoic acid (n=24), linked, unsubstituted ⇌ Stearoyllipoteichoic acid (n=24), linked, glucose substituted + 24 UDP  (cytosol)
   Genes: WP_058918864.1

113. D-Mannitol-1-phosphate:NAD+ 5-oxidoreductase (rxn00546_c0), EC 1.1.1.17
   NAD + D-mannitol-1-phosphate ⇌ NADH + H+ + D-fructose-6-phosphate  (cytosol)
   Genes: WP_058919854.1

114. D-mannose-6-phosphate aldose-ketose-isomerase (rxn00559_c0), EC 5.3.1.8
   D-mannose-6-phosphate ⇌ D-fructose-6-phosphate  (cytosol)
   Genes: WP_058918996.1

115. D-glucose-6-phosphate aldose-ketose-isomerase (rxn00558_c0), EC 5.3.1.9
   D-glucose-6-phosphate ⇌ D-fructose-6-phosphate  (cytosol)
   Genes: WP_058920027.1

116. N-Acetyl-D-glucosamine(anhydrous)N-Acetylmuramyl-tripeptide amidase (rxn08073_c0)
   N-Acetyl-D-glucosamine(anhydrous)N-Acetylmuramyl-tripeptide + H2O ⇌ L-alanine-D-glutamate-meso-2,6-diaminoheptanedioate + N-Acetyl-D-glucosamine(anhydrous)N-Acetylmuramic acid  (cytosol)
   Genes: WP_082664188.1 or WP_231726760.1 or WP_058918843.1 or WP_231726789.1

117. anhydrous-N-Acetylmuramyl-tripeptide amidase (rxn08123_c0)
   1,6-anhydrous-N-Acetylmuramyl-tripeptide + H2O ⇌ 1,6-anhydrous-N-Acetylmuramate + L-alanine-D-glutamate-meso-2,6-diaminoheptanedioate  (cytosol)
   Genes: WP_082664188.1 or WP_231726760.1 or WP_058918843.1 or WP_231726789.1

118. anhydrous-N-Acetylmuramyl-tetrapeptide amidase (rxn08124_c0)
   1,6-anhydrous-N-Acetylmuramyl-tetrapeptide + H2O ⇌ L-alanine-D-glutamate-meso-2,6-diaminoheptanedioate-D-alanine + 1,6-anhydrous-N-Acetylmuramate  (cytosol)
   Genes: WP_082664188.1 or WP_231726760.1 or WP_058918843.1 or WP_231726789.1

119. N-Acetyl-D-glucosamine(anhydrous)N-Acetylmuramyl-tetrapeptide amidase (rxn08076_c0)
   N-Acetyl-D-glucosamine(anhydrous)N-Acetylmuramyl-tetrapeptide + H2O ⇌ L-alanine-D-glutamate-meso-2,6-diaminoheptanedioate-D-alanine + N-Acetyl-D-glucosamine(anhydrous)N-Acetylmuramic acid  (cytosol)
   Genes: WP_082664188.1 or WP_231726760.1 or WP_058918843.1 or WP_231726789.1

120. isohexadecanoyl-Diacylglycerol kinase (rxn10258_c0), EC 2.7.1.107
   1,2-Diisohexadecanoyl-sn-glycerol + ATP → ADP + 1,2-diisohexadecanoyl-sn-glycerol 3-phosphate  (cytosol)
   Genes: WP_231726761.1

121. isohexadecanoyl-phosphatidate cytidylyltransferase (rxn10225_c0), EC 2.7.7.41
   1,2-diisohexadecanoyl-sn-glycerol 3-phosphate + CTP → CDP-1,2-diisohexadecanoylglycerol + PPi + H+  (cytosol)
   Genes: WP_058918513.1

122. diacylglycerol kinase (n-C18:0) (rxn08299_c0), EC 2.7.1.107
   ATP + 1,2-Diacyl-sn-glycerol dioctadecanoyl → ADP + 1,2-dioctadecanoyl-sn-glycerol 3-phosphate  (cytosol)
   Genes: WP_231726761.1

123. CDP-diacylglycerol synthetase (n-C18:0) (rxn08311_c0), EC 2.7.7.41
   1,2-dioctadecanoyl-sn-glycerol 3-phosphate + CTP → CDP-1,2-dioctadecanoylglycerol + PPi + H+  (cytosol)
   Genes: WP_058918513.1

124. NADH:hydrogen-peroxide oxidoreductase (rxn00066_c0), EC 1.11.1.1
   NADH + H2O2 + H+ → 2 H2O + NAD  (cytosol)
   Genes: WP_058918842.1

125. 1-Deoxy-D-xylulose kinase (rxn08380_c0), EC 2.7.1.-
   1-Deoxy-D-xylulose + ATP → ADP + H+ + 1-deoxy-D-xylulose5-phosphate  (cytosol)
   Genes: WP_058919137.1

126. Maltodextrin glucosidase (dextrin) (rxn09989_c0)
   Dextrin + 5 H2O → 6 D-Glucose  (cytosol)
   Genes: WP_058918699.1

127. 3-Phospho-D-glyceroyl phosphate phosphohydrolase (rxn01103_c0), EC 3.6.1.7
   H2O + 1,3-Bisphospho-D-glycerate → Phosphate + H+ + 3-Phosphoglycerate  (cytosol)
   Genes: WP_058920327.1

128. ATP:D-fructose 6-phosphotransferase (rxn00547_c0), EC 2.7.1.1, 2.7.1.4
   D-Fructose + ATP → ADP + H+ + D-fructose-6-phosphate  (cytosol)
   Genes: WP_058920023.1

129. Arbutin 6-phosphate glucohydrolase (rxn08025_c0), EC 3.2.1.86
   H2O + Arbutin-6P ⇌ D-glucose-6-phosphate + Quinol  (cytosol)
   Genes: WP_058919177.1 or WP_058919365.1 or WP_058919744.1 or WP_058918730.1 or WP_058919180.1

130. isoheptadecanoyl-UDP-glucosyltransferase (monoglucosyl) (rxn10283_c0)
   1,2-Diisoheptadecanoyl-sn-glycerol + UDP-glucose ⇌ Monoglucosyl-1,2 diisoheptadecanoylglycerol + UDP  (cytosol)
   Genes: WP_058920084.1

131. isoheptadecanoyl-UDP-glucosyltransferase (diglucosyl) (rxn10274_c0)
   UDP-glucose + Monoglucosyl-1,2 diisoheptadecanoylglycerol ⇌ Diglucosyl-1,2 diisoheptadecanoylglycerol + UDP  (cytosol)
   Genes: WP_058920084.1

132. 13-methyl-3-hydroxy-tetra-decanoyl-ACP hydro-lyase (rxn05402_c0), EC 4.2.1.0
   13-methyl-3-hydroxy-tetra-decanoyl-ACP ⇌ 13-methyl-trans-tetra-dec-2-enoyl-ACP + H2O  (cytosol)
   Genes: WP_197408988.1

133. 6-phospho-beta-glucosidase (rxn09992_c0)
   H2O + Salicin-6P → D-glucose-6-phosphate + Saligenin  (cytosol)
   Genes: WP_058919177.1 or WP_058919365.1 or WP_058919744.1 or WP_058918730.1 or WP_058919180.1

134. isoheptadecanoyl-Diacylglycerol kinase (rxn10253_c0), EC 2.7.1.107
   ATP + 1,2-Diisoheptadecanoyl-sn-glycerol ⇌ 1,2-diisoheptadecanoyl-sn-glycerol 3-phosphate + ADP  (cytosol)
   Genes: WP_231726761.1

135. isoheptadecanoyl-phosphatidate cytidylyltransferase (rxn10220_c0), EC 2.7.7.41
   CTP + 1,2-diisoheptadecanoyl-sn-glycerol 3-phosphate → PPi + H+ + CDP-1,2-diisoheptadecanoylglycerol  (cytosol)
   Genes: WP_058918513.1

136. 3-hydroxyacyl-[acyl-carrier-protein] dehydratase (n-C18:0) (rxn07979_c0), EC 4.2.1.61
   R-3-Hydroxyoctadecanoyl-acyl-carrierprotein- ⇌ trans-octadec-2-enoyl-[acyl-carrier protein] + H2O  (cytosol)
   Genes: WP_197408988.1

137. 3-Oxooctodecanoyl-ACP:malonyl-[acyl-carrier-protein] C-acyltransferase (decarboxylating) (rxn05460_c0), EC 2.3.1.0
   hexadecanoyl-acp + Malonyl-acyl-carrierprotein- → CO2 + ACP + 3-Oxooctodecanoyl-ACP  (cytosol)
   Genes: WP_058920202.1

138. 3-Hydroxyoctodecanoyl-ACP:NADP+ oxidoreductase (rxn05461_c0), EC 1.1.1.0
   3-Oxooctodecanoyl-ACP + NADPH + H+ ⇌ 3-Hydroxyoctodecanoyl-ACP + NADP  (cytosol)
   Genes: WP_058918464.1

139. trans-Octodec-2-enoyl-ACP hydro-lyase (rxn05462_c0), EC 4.2.1.0
   3-Hydroxyoctodecanoyl-ACP ⇌ trans-Octodec-2-enoyl-ACP + H2O  (cytosol)
   Genes: WP_197408988.1

140. isopentadecanoyl-lipoteichoic acid synthesis (n=24), linked, N-acetylglucosamine substituted (rxn10313_c0), EC 2.7.8.-
   Isopentadecanoyllipoteichoic acid (n=24), linked, unsubstituted + 24 UDP-N-acetylglucosamine ⇌ Isopentadecanoyllipoteichoic acid (n=24), linked, N-acetyl-D-glucosamine + 24 UDP  (cytosol)
   Genes: WP_058919889.1

141. L-Lactate dehydrogenase (menaquinone) (rxn08793_c0), EC 1.1.2.3
   L-Lactate + Menaquinone 8 → Pyruvate + Menaquinol 8  (cytosol)
   Genes: WP_231726754.1 or WP_058919665.1

142. anteisopentadecanoyl-Diacylglycerol kinase (rxn10257_c0), EC 2.7.1.107
   ATP + 1,2-Dianteisopentadecanoyl-sn-glycerol ⇌ ADP + 1,2-dianteisopentadecanoyl-sn-glycerol 3-phosphate  (cytosol)
   Genes: WP_231726761.1

143. anteisopentadecanoyl-phosphatidate cytidylyltransferase (rxn10224_c0), EC 2.7.7.41
   1,2-dianteisopentadecanoyl-sn-glycerol 3-phosphate + CTP → PPi + H+ + CDP-1,2-dianteisopentadecanoylglycerol  (cytosol)
   Genes: WP_058918513.1

144. 5'-nucleotidase (dIMP) (rxn09010_c0), EC 3.1.3.5
   dIMP + H2O → Phosphate + Deoxyinosine  (cytosol)
   Genes: WP_058919913.1

145. 9-methyl-3-hydroxy-decanoyl-ACP hydro-lyase (rxn05394_c0), EC 4.2.1.0
   9-methyl-3-hydroxy-decanoyl-ACP ⇌ 9-methyl-trans-dec-2-enoyl-ACP + H2O  (cytosol)
   Genes: WP_197408988.1

146. isotetradecanoyl-lipoteichoic acid synthesis (n=24), linked, glucose substituted (rxn10303_c0), EC 2.4.1.52
   Isotetradecanoyllipoteichoic acid (n=24), linked, unsubstituted + 24 UDP-glucose ⇌ Isotetradecanoyllipoteichoic acid (n=24), linked, glucose substituted + 24 UDP  (cytosol)
   Genes: WP_058918864.1

147. PPTT (rxn03892_c0), EC 2.5.1.-, 2.5.1.33
   Isopentenyldiphosphate + pendp → PPi + H+ + all-trans-Hexaprenyl diphosphate  (cytosol)
   Genes: WP_058919529.1 or WP_058919528.1

148. trans-hexaprenyltranstransferase (rxn03891_c0), EC 2.5.1.-, 2.5.1.30
   Isopentenyldiphosphate + all-trans-Hexaprenyl diphosphate → all-trans-Heptaprenyl diphosphate + PPi + H+  (cytosol)
   Genes: WP_058919528.1 and WP_058919529.1

149. rxn12008 (rxn12008_c0), EC 2.5.1.-
   Isopentenyldiphosphate + all-trans-Heptaprenyl diphosphate → PPi + H+ + Farnesylfarnesylgeraniol  (cytosol)

150. isohexadecanoyl-UDP-glucosyltransferase (monoglucosyl) (rxn10288_c0)
   UDP-glucose + 1,2-Diisohexadecanoyl-sn-glycerol ⇌ UDP + Monoglucosyl-1,2 diisohexadecanoylglycerol  (cytosol)
   Genes: WP_058920084.1

151. isohexadecanoyl-UDP-glucosyltransferase (diglucosyl) (rxn10279_c0)
   Monoglucosyl-1,2 diisohexadecanoylglycerol + UDP-glucose ⇌ Diglucosyl-1,2 diisohexadecanoylglycerol + UDP  (cytosol)
   Genes: WP_058920084.1

152. palmitoyl-UDP-glucosyltransferase (monoglucosyl) (rxn10280_c0)
   UDP-glucose + 1,2-Diacyl-sn-glycerol dihexadecanoyl ⇌ UDP + Monoglucosyl-1,2 dipalmitoylglycerol  (cytosol)
   Genes: WP_058920084.1

153. palmitoyl-UDP-glucosyltransferase (diglucosyl) (rxn10271_c0)
   Monoglucosyl-1,2 dipalmitoylglycerol + UDP-glucose ⇌ Diglucosyl-1,2 dipalmitoylglycerol + UDP  (cytosol)
   Genes: WP_058920084.1

154. isohexadecanoyl-lipoteichoic acid synthesis (n=24), linked, glucose substituted (rxn10306_c0), EC 2.4.1.52
   Isohexadecanoyllipoteichoic acid (n=24), linked, unsubstituted + 24 UDP-glucose ⇌ Isohexadecanoyllipoteichoic acid (n=24), linked, glucose substituted + 24 UDP  (cytosol)
   Genes: WP_058918864.1

155. Dihydrolipoamide:NAD+ oxidoreductase (rxn01241_c0), EC 1.8.1.4
   NAD + Dihydrolipoamide ⇌ NADH + H+ + Lipoamide  (cytosol)
   Genes: WP_058918715.1 or WP_058918279.1 or WP_058919332.1 or WP_058918685.1

156. isohexadecanoyl-lipoteichoic acid synthesis (n=24), linked, N-acetylglucosamine substituted (rxn10315_c0), EC 2.7.8.-
   24 UDP-N-acetylglucosamine + Isohexadecanoyllipoteichoic acid (n=24), linked, unsubstituted ⇌ Isohexadecanoyllipoteichoic acid (n=24), linked, N-acetyl-D-glucosamine + 24 UDP  (cytosol)
   Genes: WP_058919889.1

157. murein D,D-endopeptidase (murein4px4px4p) (periplasm) (rxn08898_c0)
   three disacharide linked murein units (tetrapeptide crosslinked tetrapeptide (A2pm->D-ala) & tetrapeptide corsslinked tetrapeptide (A2pm->D-ala)) (middle of chain) + H2O ⇌ three disacharide linked murein units (tetrapeptide crosslinked tetrapeptide (A2pm->D-ala), one uncrosslinked tetrapaptide) (middle of chain)  (cytosol)
   Genes: WP_058918949.1 or WP_058919544.1

158. diacylglycerol kinase (n-C12:0) (rxn08294_c0), EC 2.7.1.107
   1,2-Diacyl-sn-glycerol didodecanoyl + ATP → ADP + 1,2-didodecanoyl-sn-glycerol 3-phosphate  (cytosol)
   Genes: WP_231726761.1

159. CDP-diacylglycerol synthetase (n-C12:0) (rxn08306_c0), EC 2.7.7.41
   1,2-didodecanoyl-sn-glycerol 3-phosphate + CTP → CDP-1,2-didodecanoylglycerol + PPi + H+  (cytosol)
   Genes: WP_058918513.1

160. 6-phospho-beta-D-glucosyl-(1->4)-D-glucose 6-phosphoglucohydrolase (rxn00608_c0), EC 3.2.1.86
   cellobiose 6-phoshate + H2O → D-Glucose + D-glucose-6-phosphate  (cytosol)
   Genes: WP_058919177.1 or WP_058919365.1 or WP_058919744.1 or WP_058918730.1 or WP_058919180.1

161. Undecaprenyl-diphospho-N-acetylmuramoyl-(N-acetylglucosamine)- (rxn03409_c0), EC 6.3.1.2
   ATP + NH3 + Undecaprenyl-diphospho-N-acetylmuramoyl--N-acetylglucosamine-L-ala-D-glu-meso-2-6-diaminopimeloyl-D-ala-D-ala → Undecaprenyl-diphospho-N-acetylmuramoyl-(N-acetylglucosamine)-L-alanyl-D-glutaminyl-meso-2,6-diaminopimeloyl-D-alanyl-D-alanine + ADP + Phosphate + H+  (cytosol)
   Genes: WP_058920223.1

162. isopentadecanoyl-UDP-glucosyltransferase (monoglucosyl) (rxn10286_c0)
   UDP-glucose + 1,2-Diisopentadecanoyl-sn-glycerol ⇌ UDP + Monoglucosyl-1,2 diisopentadecanoylglycerol  (cytosol)
   Genes: WP_058920084.1

163. isopentadecanoyl-UDP-glucosyltransferase (diglucosyl) (rxn10277_c0)
   Monoglucosyl-1,2 diisopentadecanoylglycerol + UDP-glucose ⇌ Diglucosyl-1,2 diisopentadecanoylglycerol + UDP  (cytosol)
   Genes: WP_058920084.1

164. 3-hydroxyacyl-[acyl-carrier-protein] dehydratase (n-C14:1) (rxn07977_c0), EC 4.2.1.61
   (R)-3-hydroxy-cis-myristol-7-eoyl-[acyl-carrier protein] ⇌ trans-3-cis-7-myristoleoyl-[acyl-carrier protein] + H2O  (cytosol)
   Genes: WP_197408988.1

165. myristoyl-UDP-glucosyltransferase (monoglucosyl) (rxn10281_c0)
   1,2-Diacyl-sn-glycerol ditetradecanoyl + UDP-glucose ⇌ UDP + Monoglucosyl-1,2 dimyristoylglycerol  (cytosol)
   Genes: WP_058920084.1

166. myristoyl-UDP-glucosyltransferase (diglucosyl) (rxn10272_c0)
   Monoglucosyl-1,2 dimyristoylglycerol + UDP-glucose ⇌ Diglucosyl-1,2 dimyristoylglycerol + UDP  (cytosol)
   Genes: WP_058920084.1

167. myristoyl-lipoteichoic acid synthesis (n=24), linked, N-acetylglucosamine substituted (rxn10308_c0), EC 2.7.8.-
   24 UDP-N-acetylglucosamine + Myristoyllipoteichoic acid (n=24), linked, unsubstituted ⇌ Myristoyllipoteichoic acid (n=24), linked, N-acetyl-D-glucosamine + 24 UDP  (cytosol)
   Genes: WP_058919889.1

168. 2-Methylpropanoyl-CoA:oxygen 2,3-oxidoreductase (rxn01923_c0), EC 1.3.99.2
   2 Isobutyryl-CoA + O2 → 2 Methacrylyl-CoA + 2 H2O  (cytosol)
   Genes: WP_058919341.1

169. isotetradecanoyl-Diacylglycerol kinase (rxn10255_c0), EC 2.7.1.107
   ATP + 1,2-Diisotetradecanoyl-sn-glycerol ⇌ ADP + 1,2-diisotetradecanoyl-sn-glycerol 3-phosphate  (cytosol)
   Genes: WP_231726761.1

170. isotetradecanoyl-phosphatidate cytidylyltransferase (rxn10222_c0), EC 2.7.7.41
   1,2-diisotetradecanoyl-sn-glycerol 3-phosphate + CTP → CDP-1,2-diisotetradecanoylglycerol + PPi + H+  (cytosol)
   Genes: WP_058918513.1

171. isotetradecanoyl-lipoteichoic acid synthesis (n=24), linked, N-acetylglucosamine substituted (rxn10312_c0), EC 2.7.8.-
   24 UDP-N-acetylglucosamine + Isotetradecanoyllipoteichoic acid (n=24), linked, unsubstituted ⇌ Isotetradecanoyllipoteichoic acid (n=24), linked, N-acetyl-D-glucosamine + 24 UDP  (cytosol)
   Genes: WP_058919889.1

172. Nucleoside triphosphate pyrophosphorylase (dttp) (rxn09014_c0), EC 3.6.1.-
   H2O + TTP → PPi + 2 H+ + dTMP  (cytosol)
   Genes: WP_058919668.1

173. diacylglycerol kinase (n-C14:0) (rxn08295_c0), EC 2.7.1.107
   ATP + 1,2-Diacyl-sn-glycerol ditetradecanoyl → ADP + 1,2-ditetradecanoyl-sn-glycerol 3-phosphate  (cytosol)
   Genes: WP_231726761.1

174. CDP-diacylglycerol synthetase (n-C14:0) (rxn08307_c0), EC 2.7.7.41
   1,2-ditetradecanoyl-sn-glycerol 3-phosphate + CTP → PPi + H+ + CDP-1,2-ditetradecanoylglycerol  (cytosol)
   Genes: WP_058918513.1

175. diacylglycerol kinase (n-C16:1) (rxn08298_c0), EC 2.7.1.107
   1,2-Diacyl-sn-glycerol dihexadec-9-enoyl + ATP → ADP + 1,2-dihexadec-9-enoyl-sn-glycerol 3-phosphate  (cytosol)
   Genes: WP_231726761.1

176. CDP-diacylglycerol synthetase (n-C16:1) (rxn08310_c0), EC 2.7.7.41
   1,2-dihexadec-9-enoyl-sn-glycerol 3-phosphate + CTP → CDP-1,2-dihexadec-9-enoylglycerol + PPi + H+  (cytosol)
   Genes: WP_058918513.1

177. rxn42230_c0, EC 2.5.1.17
   Reduced-Flavoproteins + 2 Cbi(II) + 2 ATP ⇌ Oxidized-Flavoproteins + 3 H+ + 2 Triphosphate + 2 Adenosyl cobinamide  (cytosol)
   Genes: WP_058919038.1

178. adenylate kinase (Inorganic triphosphate) (rxn10052_c0)
   AMP + Triphosphate ⇌ ADP + PPi  (cytosol)
   Genes: WP_058919482.1

179. rxn04132 (rxn04132_c0)
   5-Hydroxyisourate + H2O → CO2 + H+ + (R)-Allantoin  (cytosol)

180. rxn04133 (rxn04133_c0)
   H2O + 5-Hydroxyisourate → CO2 + H+ + Allantoin  (cytosol)

181. Allantoin amidohydrolase (rxn01748_c0), EC 3.5.2.5
   Allantoin + H2O ⇌ Allantoate  (cytosol)
   Genes: WP_058918755.1

182. O-Succinylbenzoyl-CoA 1,4-dihydroxy-2-naphthoate-lyase (rxn02898_c0), EC 4.1.3.36
   Succinylbenzoyl-CoA → CoA + 1-4-Dihydroxy-2-naphthoate  (cytosol)

183. TECA4S (rxn10197_c0)
   30 UDP-N-acetyl-D-galactosamine + H2O + 30 UDP-glucose → 30 UDP + 30 H+ + 30 UMP + tcam  (cytosol)

184. Biotin synthase (rxn12868_c0)
   Dethiobiotin + H2O + ATP + 2 NAD + H2S → 2 NADH + PPi + AMP + 3 H+ + BIOT  (cytosol)

185. Adenosine 3',5'-bisphosphate 3'-phosphohydrolase (rxn00137_c0), EC 3.1.3.7
   H2O + Adenosine 3-5-bisphosphate → Phosphate + AMP  (cytosol)

186. CDP-glycerol:poly(glycerophosphate) glycerophosphotransferase (rxn10192_c0), EC 2.7.8.12
   45 CDPglycerol + N-Acetyl-beta-D-mannosaminyl-1,4-N-acetyl-D- glucosaminyldiphosphoundecaprenol → 45 CMP + 45 H+ + Prenol-45n teichoic acid  (cytosol)

187. Poly(glycerol-phosphate) alpha-glucosyltransferase (rxn10193_c0), EC 2.4.1.52
   Prenol-45n teichoic acid + 45 UDP-glucose ⇌ Prenol-45n teichoic acid-glucose substituted + 45 UDP  (cytosol)
   Genes: WP_058918864.1

188. CYSTATHIONASE-RXN (rxn19346_c0)
   H2O + (2R)-2-azaniumyl-4-{[(2R)-2-azaniumyl-2-carboxylatoethyl]sulfanyl}butanoate → L-Cysteine + L-Homoserine  (cytosol)

189. GLYCOLALD-DEHYDROG-RXN (rxn30685_c0)
   NAD + Glycolaldehyde → NADH + Glycolate  (cytosol)

190. Glycolate oxidase (rxn08655_c0)
   Glycolate + Ubiquinone-8 ⇌ Glyoxalate + Ubiquinol-8  (cytosol)
   Genes: WP_058919055.1

191. RXN-13329 (rxn23589_c0)
   NH3 + Glyoxalate → Iminoglycine + H2O  (cytosol)

192. Glycolate oxidase (rxn08656_c0)
   Glycolate + Menaquinone 8 → Glyoxalate + Menaquinol 8  (cytosol)
   Genes: WP_058919055.1

193. Glycolate oxidase (rxn08657_c0)
   Glycolate + 2-Demethylmenaquinone 8 → Glyoxalate + 2-Demethylmenaquinol 8  (cytosol)
   Genes: WP_058919055.1

194. fumarate reductase (rxn08528_c0), EC 1.3.99.1
   Fumarate + 2-Demethylmenaquinol 8 → Succinate + 2-Demethylmenaquinone 8  (cytosol)

195. quinone reductase (rxn08976_c0), EC 1.6.5.2, 1.6.5.3
   2-Demethylmenaquinone 8 + NADH + H+ → NAD + 2-Demethylmenaquinol 8  (cytosol)
   Genes: WP_058919459.1 or WP_058919733.1 or WP_058920271.1 or WP_058919737.1

196. RXN-7678 (rxn30917_c0)
   Chlorophyll b + NADP → 7(1)-Hydroxychlorophyll a + NADPH + O2  (cytosol)

197. biotin-carboxyl-carrier-protein:carbon-dioxide ligase (ADP-forming) (rxn06672_c0), EC 6.3.4.14
   H2CO3 + Holo-[carboxylase] + ATP → Carboxybiotin-carboxyl-carrier protein + ADP + Phosphate + H+  (cytosol)
   Genes: WP_058918465.1 and WP_058919821.1 and WP_058918467.1

198. Acetyl-CoA:carbon-dioxide ligase (ADP-forming) (rxn06673_c0), EC 6.4.1.2
   Acetyl-CoA + Carboxybiotin-carboxyl-carrier protein → Malonyl-CoA + Holo-[carboxylase]  (cytosol)
   Genes: WP_058918469.1 and WP_058918468.1